One subsystem of 1947196.0 (lanl/friendlyNets), a genome-scale metabolic model of Prevotella sp. UBA6836: 3 reactions and 3 genes.
The model file names no subsystems; reactions are grouped by the subsystem or pathway that their identifiers have in BiGG, VMH, KEGG or MetaCyc, so a group may be only a fragment of its pathway.

- 1-deoxy-D-xylulose5-phosphate + 3-Amino-2-oxopropyl phosphate → Phosphate + Pyridoxine phosphate + 2 H2O + H+ in the cytosol. pyridoxine 5'-phosphate synthase (EC 2.6.99.2), encoded by MCX4293606.1.
- 4-(Phosphonooxy)-threonine + NAD ⇌ 2-Amino-3-oxo-4-phosphonooxybutyrate + NADH + H+ in the cytosol. NAD-dependent threonine 4-phosphate dehydrogenase (EC 1.1.1.262), encoded by MCX4292681.1.
- H2O + 4-(Phosphonooxy)-threonine → 4-Hydroxy-L-threonine + Phosphate in the cytosol. O-Phospho-4-hydroxy-L-threonine phospho-lyase (adding water) (EC 4.2.3.1), encoded by MCX4293225.1.

Subsystem: Vitamin B6 metabolism